Vitamin B2 metabolism in Streptococcus sanguinis SK49
Subsystem of AGORA2 Streptococcus sanguinis SK49, a genome-scale metabolic model of Streptococcus sanguinis SK49, version 2.01. It holds 6 reactions and 12 genes.

reaction | equation | compartment | EC | gene rule | PMID
Ferroxidase | 4 Fe2+ + 4 H+ + O2 → 4 Fe3+ + 2 H2O | cytosol | 1.16.3.1 | HMPREF9380_RS07490 | -
GTP diphosphokinase | ATP + GTP → AMP + Guanosine 3-diphosphate 5-triphosphate + H+ | cytosol | 2.7.6.5 | HMPREF9380_RS01110 or (WP_002933691.1 or HMPREF9380_RS02275 or WP_004193186.1 or HMPREF9380_RS04825 or WP_002907401.1) | -
5-Nucleotidase (dTMP) | H2O + NMN → phosphate + N-Ribosylnicotinamide | cytosol | 3.1.3.35, 3.1.3.5, 3.1.3.89 | HMPREF9380_RS04965 | -
Riboflavin Kinase | ATP + Riboflavin → ADP + FMN + H+ | cytosol | 2.7.1.26 | 888808.3.1471_17_19.peg | -
FMN Adenylyltransferase | ATP + FMN + H+ → FAD + Diphosphate | cytosol | 2.7.7.2 | 888808.3.1471_17_19.peg | -
FMN reductase | FMN + H+ + NADH → Reduced FMN + NAD+ | cytosol | 1.5.1.29 | WP_002915271.1 or WP_002933795.1 or WP_002933416.1 | -